One subsystem of P1_H8 (Mvgnu/glyclact), a genome-scale metabolic model of an organism or community that the file does not name: 29 reactions and 2 genes.
The model file names no subsystems; reactions are grouped by the subsystem or pathway that their identifiers have in BiGG, VMH, KEGG or MetaCyc, so a group may be only a fragment of its pathway.

1. MNXR19104
   Chsterol c + NAD+ => Cholest-4-en-3-one + H+ + NADH  (cytosol)
   Genes: BDPDOBOL_02425

2. MNXR19061
   Cholest-4-en-3-one + NADH + O2 => H+ + H2O + 26-Hydroxycholest-4-en-3-one + NAD+  (cytosol)

3. CYP2
   26-Hydroxycholest-4-en-3-one + NAD+ => H+ + NADH + 26-Oxocholest-4-en-3-one  (cytosol)

4. CYP3
   H+ + NADH + O2 + 26-Oxocholest-4-en-3-one => 26-Carboxycholest-4-en-3-one + H2O + NAD+  (cytosol)

5. MNXR86378
   ATP + 26-Carboxycholest-4-en-3-one + CoA + 3 H+ => ADP + CoA-cholest-4-en-3-one C8 side chain + Phosphate  (cytosol)

6. MNXR87732
   CoA-cholest-4-en-3-one C8 side chain + FAD => CoA-24-ene-cholest-4-en-3-one C8 side chain + FADH2  (cytosol)

7. ECHA191
   CoA-24-ene-cholest-4-en-3-one C8 side chain + H2O <=> CoA-24-hydroxy-cholest-4-en-3-one C8 side chain  (cytosol)

8. FADB2
   CoA-24-hydroxy-cholest-4-en-3-one C8 side chain + NAD+ => H+ + NADH + CoA-24-one-cholest-4-en-3-one C8 side chain  (cytosol)

9. MNXR76950
   CoA + CoA-24-one-cholest-4-en-3-one C8 side chain => CoA-cholest-4-en-3-one C5 side chain + Propanoyl-CoA  (cytosol)

10. MNXR87732
   CoA-cholest-4-en-3-one C5 side chain + FAD => CoA-22-ene-cholest-4-en-3-one C5 side chain + FADH2  (cytosol)

11. ECHA192
   CoA-22-ene-cholest-4-en-3-one C5 side chain + H2O <=> CoA-22-hydroxy-cholest-4-en-3-one C5 side chain  (cytosol)

12. FADB3
   CoA-22-hydroxy-cholest-4-en-3-one C5 side chain + NAD+ => H+ + NADH + CoA-22-one-cholest-4-en-3-one C5 side chain  (cytosol)

13. MNXR22325
   CoA + CoA-22-one-cholest-4-en-3-one C5 side chain => Acetyl-CoA + CoA-cholest-4-en-3-one C3 side chain  (cytosol)

14. MNXR87738
   CoA-cholest-4-en-3-one C3 side chain + FAD + H+ => CoA-20-ene-cholest-4-en-3-one C5 side chain + FADH2  (cytosol)

15. ECHA193
   CoA-20-ene-cholest-4-en-3-one C5 side chain + H2O <=> CoA-20-hydroxy-cholest-4-en-3-one C5 side chain  (cytosol)

16. MNXR76960
   CoA-20-hydroxy-cholest-4-en-3-one C5 side chain => Androst-4-ene-3,17-dione + 4 H+ + Propanoyl-CoA  (cytosol)

17. MNXR85993
   Androst-4-ene-3,17-dione + NAD+ => Androsta-1,4-diene-3,17-dione + H+ + NADH  (cytosol)

18. R09860
   Androsta-1,4-diene-3,17-dione + H+ + NADH + O2 => 9alpha-Hydroxyandrosta-1,4-diene-3,17-dione + H2O + NAD+  (cytosol)

19. MNXR19078
   9alpha-Hydroxyandrosta-1,4-diene-3,17-dione => Secophenol  (cytosol)

20. MNXR75761
   Secophenol + Reduced FMN + O2 => 3,4-Dihydroxy-9,10-secoandrosta-1,3,5(10)-triene-9,17-dione + FMN C17H19N4O9P + H2O  (cytosol)
   Genes: BDPDOBOL_00517

21. R04597
   3,4-Dihydroxy-9,10-secoandrosta-1,3,5(10)-triene-9,17-dione + O2 => 9,10-disecoandrosta-1(10),2-dien-4-oate  (cytosol)

22. MNXR76953
   9,10-disecoandrosta-1(10),2-dien-4-oate + H2O => (2Z,4Z)-2-Hydroxyhexa-2,4-dienoic acid + 3-[(3aS,4S,7aS)-7a-Methyl-1,5-dioxo-octahydro-1H-inden-4-yl]propanoic acid  (cytosol)

23. R09960
   H2O + (2Z,4Z)-2-Hydroxyhexa-2,4-dienoic acid => 4-Hydroxy-2-oxohexanoic acid + H+  (cytosol)

24. HIPA
   H+ + 3-[(3aS,4S,7aS)-7a-Methyl-1,5-dioxo-octahydro-1H-inden-4-yl]propanoic acid + NADH => 3-[(3aS,4S,7aS)-7a-Methyl-1-hydroxy-5-oxo-octahydro-1H-inden-4-yl]propanoic acid + NAD+  (cytosol)

25. IPDAB
   3-[(3aS,4S,7aS)-7a-Methyl-1-hydroxy-5-oxo-octahydro-1H-inden-4-yl]propanoic acid + ATP + CoA + 3 H+ => 5-hydroxy-3-[(3aS,4S,5R,7aS)-7a-methyl-1,5-dioxo-octahydro-1H-inden-4-yl]propanoyl-CoA + AMP + Diphosphate  (cytosol)

26. MNXR87739
   5-hydroxy-3-[(3aS,4S,5R,7aS)-7a-methyl-1,5-dioxo-octahydro-1H-inden-4-yl]propanoyl-CoA + FAD => FADH2 + (2E)-3-[(3aS,4S,5R,7aS)-5-hydroxy-7a-methyl-1-oxo-octahydro-1H-inden-4-yl]prop-2-enoyl-CoA  (cytosol)

27. MNXR84970
   H2O + (2E)-3-[(3aS,4S,5R,7aS)-5-hydroxy-7a-methyl-1-oxo-octahydro-1H-inden-4-yl]prop-2-enoyl-CoA => 3-[(3aS,4S,5R,7aS)-5-hydroxy-7a-methyl-1-oxo-octahydro-1H-inden-4-yl]-3-hydroxypropanoyl-CoA  (cytosol)

28. MNXR22345
   3-[(3aS,4S,5R,7aS)-5-hydroxy-7a-methyl-1-oxo-octahydro-1H-inden-4-yl]-3-hydroxypropanoyl-CoA + NAD+ => H+ + 3-[(3aS,4S,5R,7aS)-5-hydroxy-7a-methyl-1-oxo-octahydro-1H-inden-4-yl]-3-oxopropanoyl-CoA + NADH  (cytosol)

29. HIAA
   H2O + 3-[(3aS,4S,5R,7aS)-5-hydroxy-7a-methyl-1-oxo-octahydro-1H-inden-4-yl]-3-oxopropanoyl-CoA => Acetyl-CoA + 3-[(3aS,4S,5R,7aS)-5-hydroxy-7a-methyl-1-oxo-octahydro-1H-indene-4-carboxylate  (cytosol)

Genes: BDPDOBOL_02425, BDPDOBOL_00517

Subsystem: Cholesterol degradation